Transport, Outer Membrane Porin in Escherichia coli str. K-12 substr. MG1655 (part 1 of 2)
Subsystem of coculture (iGEM-IISERP/Dry-Lab-2021), a genome-scale metabolic model of Escherichia coli str. K-12 substr. MG1655. It holds 275 reactions and 8 genes.

1. Meso-2,6-Diaminoheptanedioate transport via diffusion (extracellular to periplasm)
   Meso-2,6-Diaminoheptanedioate [extracellular space] <-> Meso-2,6-Diaminoheptanedioate [periplasm]
   Genes: phoE [b0241] or ompF [b0929] or ompN [b1377] or ompC [b2215]

2. 3-hydroxycinnamic acid transport via diffusion (extracellular to periplasm)
   3-hydroxycinnamic acid [extracellular space] <-> 3-hydroxycinnamic acid [periplasm]
   Genes: phoE [b0241] or ompF [b0929] or ompN [b1377] or ompC [b2215]

3. 3-(3-hydroxyphenyl)propionate transport via diffusion (extracellular to periplasm)
   3-(3-hydroxy-phenyl)propionate [extracellular space] <-> 3-(3-hydroxy-phenyl)propionate [periplasm]
   Genes: ompF [b0929] or ompN [b1377] or ompC [b2215] or phoE [b0241]

4. Acetate transport via diffusion (extracellular to periplasm)
   Acetate [extracellular space] <-> Acetate [periplasm]
   Genes: phoE [b0241] or ompF [b0929] or ompN [b1377] or ompC [b2215]

5. Acetaldehyde transport via diffusion (extracellular to periplasm)
   Acetaldehyde [extracellular space] <-> Acetaldehyde [periplasm]
   Genes: phoE [b0241] or ompF [b0929] or ompN [b1377] or ompC [b2215]

6. N-acetyl-D-mannosamine transport via diffusion (extracellular to periplasm)
   N-Acetyl-D-mannosamine [extracellular space] <-> N-Acetyl-D-mannosamine [periplasm]
   Genes: ompC [b2215] or phoE [b0241] or ompF [b0929] or ompN [b1377]

7. N-acetylmuramate transport via diffusion (extracellular to periplasm)
   N-Acetylmuramate [extracellular space] -> N-Acetylmuramate [periplasm]
   Genes: phoE [b0241] or ompF [b0929] or ompN [b1377] or ompC [b2215]

8. L-glutamate transport via diffusion (extracellular to periplasm)
   L-Glutamate [extracellular space] <-> L-Glutamate [periplasm]
   Genes: phoE [b0241] or ompF [b0929] or ompN [b1377] or ompC [b2215]

9. Glycine transport via diffusion (extracellular to periplasm)
   Glycine [extracellular space] <-> Glycine [periplasm]
   Genes: phoE [b0241] or ompF [b0929] or ompN [b1377] or ompC [b2215]

10. Glyceraldehyde transport via diffusion (extracellular to periplasm)
   D-Glyceraldehyde [extracellular space] <-> D-Glyceraldehyde [periplasm]
   Genes: phoE [b0241] or ompF [b0929] or ompN [b1377] or ompC [b2215]

11. Glycine betaine transport via diffusion (extracellular to periplasm)
   Glycine betaine [extracellular space] <-> Glycine betaine [periplasm]
   Genes: phoE [b0241] or ompF [b0929] or ompN [b1377] or ompC [b2215]

12. Glycerol transport via diffusion (extracellular to periplasm)
   Glycerol [extracellular space] <-> Glycerol [periplasm]
   Genes: phoE [b0241] or ompF [b0929] or ompN [b1377] or ompC [b2215]

13. Glycerol-3-phosphate transport via diffusion (extracellular to periplasm)
   Glycerol 3-phosphate [extracellular space] <-> Glycerol 3-phosphate [periplasm]
   Genes: phoE [b0241] or ompF [b0929] or ompN [b1377] or ompC [b2215]

14. Glycolate transport via diffusion (extracellular to periplasm)
   Glycolate [extracellular space] <-> Glycolate [periplasm]
   Genes: phoE [b0241] or ompF [b0929] or ompN [b1377] or ompC [b2215]

15. GTP transport via diffusion (extracellular to periplasm)
   GTP [extracellular space] <-> GTP [periplasm]
   Genes: ompN [b1377] or ompC [b2215] or phoE [b0241] or ompF [b0929]

16. Proton transport via diffusion (extracellular to periplasm)
   H+ [extracellular space] <-> H+ [periplasm]
   Genes: phoE [b0241] or ompF [b0929] or ompN [b1377] or ompC [b2215]

17. Hydrogen transport via diffusion (extracellular to periplasm)
   Hydrogen [extracellular space] <-> Hydrogen [periplasm]
   Genes: phoE [b0241] or ompF [b0929] or ompN [b1377] or ompC [b2215]

18. H2O transport via diffusion (extracellular to periplasm)
   H2O [extracellular space] <-> H2O [periplasm]
   Genes: ompL [b3875] or spontaneous or ompG [b1319] or ompA [b0957] or ompC [b2215] or phoE [b0241] or ompN [b1377] or ompF [b0929]

19. 1,5-Diaminopentane transport via diffusion (extracellular to periplasm)
   1,5-Diaminopentane [extracellular space] <-> 1,5-Diaminopentane [periplasm]
   Genes: phoE [b0241] or ompF [b0929] or ompN [b1377] or ompC [b2215]

20. (S)-Propane-1,2-diol transport via diffusion (extracellular to periplasm)
   (S)-Propane-1,2-diol [extracellular space] <-> (S)-Propane-1,2-diol [periplasm]
   Genes: phoE [b0241] or ompF [b0929] or ompN [b1377] or ompC [b2215]

21. 2-dehydro-3-deoxy-D-gluconate transport via diffusion (extracellular to periplasm)
   2-Dehydro-3-deoxy-D-gluconate [extracellular space] <-> 2-Dehydro-3-deoxy-D-gluconate [periplasm]
   Genes: phoE [b0241] or ompF [b0929] or ompN [b1377] or ompC [b2215]

22. D-galacturonate transport via diffusion (extracellular to periplasm)
   D-Galacturonate [extracellular space] <-> D-Galacturonate [periplasm]
   Genes: phoE [b0241] or ompF [b0929] or ompN [b1377] or ompC [b2215]

23. D-galactose transport via diffusion (extracellular to periplasm)
   D-Galactose [extracellular space] <-> D-Galactose [periplasm]
   Genes: phoE [b0241] or ompF [b0929] or ompN [b1377] or ompC [b2215]

24. D-galactarte transport via diffusion (extracellular to periplasm)
   D-Galactarate [extracellular space] <-> D-Galactarate [periplasm]
   Genes: phoE [b0241] or ompF [b0929] or ompN [b1377] or ompC [b2215]

25. D-galactonate transport via diffusion (extracellular to periplasm)
   D-Galactonate [extracellular space] <-> D-Galactonate [periplasm]
   Genes: phoE [b0241] or ompF [b0929] or ompN [b1377] or ompC [b2215]

26. Galactitol transport via diffusion (extracellular to periplasm)
   Galactitol [extracellular space] <-> Galactitol [periplasm]
   Genes: phoE [b0241] or ompF [b0929] or ompN [b1377] or ompC [b2215]

27. D-glucosamine transport via diffusion (extracellular to periplasm)
   D-Glucosamine [extracellular space] <-> D-Glucosamine [periplasm]
   Genes: phoE [b0241] or ompF [b0929] or ompN [b1377] or ompC [b2215]

28. Gamma-butyrobetaine transport via diffusion (extracellular to periplasm)
   Gamma-butyrobetaine [extracellular space] <-> Gamma-butyrobetaine [periplasm]
   Genes: phoE [b0241] or ompF [b0929] or ompN [b1377] or ompC [b2215]

29. Indole transport via diffusion (extracellular to periplasm)
   Indole [extracellular space] <-> Indole [periplasm]
   Genes: phoE [b0241] or ompF [b0929] or ompN [b1377] or ompC [b2215]

30. L-lactate transport via diffusion (extracellular to periplasm)
   L-Lactate [extracellular space] <-> L-Lactate [periplasm]
   Genes: ompF [b0929] or ompN [b1377] or ompC [b2215] or phoE [b0241]

31. L-histidine transport via diffusion (extracellular to periplasm)
   L-Histidine [extracellular space] <-> L-Histidine [periplasm]
   Genes: phoE [b0241] or ompF [b0929] or ompN [b1377] or ompC [b2215]

32. Hexanoate transport via diffusion (extracellular to periplasm)
   Hexanoate (n-C6:0) [extracellular space] <-> Hexanoate (n-C6:0) [periplasm]
   Genes: phoE [b0241] or ompF [b0929] or ompN [b1377] or ompC [b2215]

33. Hypoxanthine transport via diffusion (extracellular to periplasm)
   Hypoxanthine [extracellular space] <-> Hypoxanthine [periplasm]
   Genes: ompC [b2215] or phoE [b0241] or ompF [b0929] or ompN [b1377]

34. L-idonate transport via diffusion (extracellular to periplasm)
   L-Idonate [extracellular space] <-> L-Idonate [periplasm]
   Genes: phoE [b0241] or ompF [b0929] or ompN [b1377] or ompC [b2215]

35. L-isoleucine transport via diffusion (extracellular to periplasm)
   L-Isoleucine [extracellular space] <-> L-Isoleucine [periplasm]
   Genes: phoE [b0241] or ompF [b0929] or ompN [b1377] or ompC [b2215]

36. Inositol transport via diffusion (extracellular to periplasm)
   Myo-Inositol [extracellular space] <-> Myo-Inositol [periplasm]
   Genes: phoE [b0241] or ompF [b0929] or ompN [b1377] or ompC [b2215]

37. Potassium transport via diffusion (extracellular to periplasm)
   Potassium [extracellular space] <-> Potassium [periplasm]
   Genes: phoE [b0241] or ompF [b0929] or ompN [b1377] or ompC [b2215]

38. D-glucarate transport via diffusion (extracellular to periplasm)
   D-Glucarate [extracellular space] <-> D-Glucarate [periplasm]
   Genes: phoE [b0241] or ompF [b0929] or ompN [b1377] or ompC [b2215]

39. D-gluconate transport via diffusion (extracellular to periplasm)
   D-Gluconate [extracellular space] <-> D-Gluconate [periplasm]
   Genes: phoE [b0241] or ompF [b0929] or ompN [b1377] or ompC [b2215]

40. D-glucuronat transport via diffusion (extracellular to periplasm)
   D-Glucuronate [extracellular space] <-> D-Glucuronate [periplasm]
   Genes: phoE [b0241] or ompF [b0929] or ompN [b1377] or ompC [b2215]

41. L-glutamine transport via diffusion (extracellular to periplasm)
   L-Glutamine [extracellular space] <-> L-Glutamine [periplasm]
   Genes: ompF [b0929] or ompN [b1377] or ompC [b2215] or phoE [b0241]

42. Oxygen transport via diffusion (extracellular to periplasm)
   O2 [extracellular space] <-> O2 [periplasm]
   Genes: phoE [b0241] or ompF [b0929] or ompN [b1377] or ompC [b2215]

43. Octanoate transport via diffusion (extracellular to periplasm)
   Octanoate (n-C8:0) [extracellular space] <-> Octanoate (n-C8:0) [periplasm]
   Genes: phoE [b0241] or ompF [b0929] or ompN [b1377] or ompC [b2215]

44. D-lactate transport via diffusion (extracellular to periplasm)
   D-Lactate [extracellular space] <-> D-Lactate [periplasm]
   Genes: phoE [b0241] or ompF [b0929] or ompN [b1377] or ompC [b2215]

45. Ornithine transport via diffusion (extracellular to periplasm)
   Ornithine [extracellular space] <-> Ornithine [periplasm]
   Genes: phoE [b0241] or ompF [b0929] or ompN [b1377] or ompC [b2215]

46. Fructoselysine transporter via diffusion (extracellular)
   Fructoselysine [extracellular space] <-> Fructoselysine [periplasm]
   Genes: phoE [b0241] or ompF [b0929] or ompN [b1377] or ompC [b2215]

47. L-aspartate transport via diffusion (extracellular to periplasm)
   L-Aspartate [extracellular space] <-> L-Aspartate [periplasm]
   Genes: phoE [b0241] or ompF [b0929] or ompN [b1377] or ompC [b2215]

48. L-phenylalanine transport via diffusion (extracellular to periplasm)
   L-Phenylalanine [extracellular space] <-> L-Phenylalanine [periplasm]
   Genes: phoE [b0241] or ompF [b0929] or ompN [b1377] or ompC [b2215]

49. Phosphate transport via diffusion (extracellular to periplasm)
   Phosphate [extracellular space] <-> Phosphate [periplasm]
   Genes: phoE [b0241] or ompF [b0929] or ompN [b1377] or ompC [b2215]

50. L-rhamnose transport via diffusion (extracellular to periplasm)
   L-Rhamnose [extracellular space] <-> L-Rhamnose [periplasm]
   Genes: phoE [b0241] or ompC [b2215] or ompF [b0929] or ompN [b1377]

51. Lactose transport via diffusion (extracellular to periplasm)
   Lactose [extracellular space] <-> Lactose [periplasm]
   Genes: phoE [b0241] or ompF [b0929] or ompN [b1377] or ompC [b2215]

52. L-leucine transport via diffusion (extracellular to periplasm)
   L-Leucine [extracellular space] <-> L-Leucine [periplasm]
   Genes: phoE [b0241] or ompF [b0929] or ompN [b1377] or ompC [b2215]

53. L-lysine transport via diffusion (extracellular to periplasm)
   L-Lysine [extracellular space] <-> L-Lysine [periplasm]
   Genes: phoE [b0241] or ompF [b0929] or ompN [b1377] or ompC [b2215]

54. L-Lyxose transport via diffusion (extracellular to periplasm)
   L-Lyxose [extracellular space] <-> L-Lyxose [periplasm]
   Genes: phoE [b0241] or ompF [b0929] or ompN [b1377] or ompC [b2215]

55. D-mannose transport via diffusion (extracellular to periplasm)
   D-Mannose [extracellular space] <-> D-Mannose [periplasm]
   Genes: phoE [b0241] or ompF [b0929] or ompN [b1377] or ompC [b2215]

56. Mannose 6-phosphate transport via diffusion (extracellular to periplasm)
   D-Mannose 6-phosphate [extracellular space] <-> D-Mannose 6-phosphate [periplasm]
   Genes: ompC [b2215] or phoE [b0241] or ompF [b0929] or ompN [b1377]

57. Melibiose transport via diffusion (extracellular to periplasm)
   Melibiose [extracellular space] <-> Melibiose [periplasm]
   Genes: phoE [b0241] or ompF [b0929] or ompN [b1377] or ompC [b2215]

58. Dimethyl sulfoxide transport via diffusion (extracellular to periplasm)
   Dimethyl sulfoxide [extracellular space] <-> Dimethyl sulfoxide [periplasm]
   Genes: phoE [b0241] or ompF [b0929] or ompN [b1377] or ompC [b2215]

59. D-fructose transport via diffusion (extracellular to periplasm)
   D-Fructose [extracellular space] <-> D-Fructose [periplasm]
   Genes: phoE [b0241] or ompF [b0929] or ompN [b1377] or ompC [b2215]

60. L-fucose transport via diffusion (extracellular to periplasm)
   L-Fucose [extracellular space] <-> L-Fucose [periplasm]
   Genes: phoE [b0241] or ompF [b0929] or ompN [b1377] or ompC [b2215]

61. Fumarate transport via diffusion (extracellular to periplasm)
   Fumarate [extracellular space] <-> Fumarate [periplasm]
   Genes: phoE [b0241] or ompF [b0929] or ompN [b1377] or ompC [b2215]

62. Iron (II) transport via diffusion (extracellular to periplasm)
   Fe2+ [extracellular space] <-> Fe2+ [periplasm]
   Genes: ompN [b1377] or ompC [b2215] or phoE [b0241] or ompF [b0929]

63. NMN transport via diffusion (extracellular to periplasm)
   NMN [extracellular space] <-> NMN [periplasm]
   Genes: phoE [b0241] or ompF [b0929] or ompN [b1377] or ompC [b2215]

64. Nitrite transport via diffusion (extracellular to periplasm)
   Nitrite [extracellular space] <-> Nitrite [periplasm]
   Genes: phoE [b0241] or ompF [b0929] or ompN [b1377] or ompC [b2215]

65. 23cAMP transport via diffusion (extracellular to periplasm)
   2',3'-Cyclic AMP [extracellular space] <-> 2',3'-Cyclic AMP [periplasm]
   Genes: phoE [b0241] or ompF [b0929] or ompN [b1377] or ompC [b2215]

66. 23cCMP transport via diffusion (extracellular to periplasm)
   2',3'-Cyclic CMP [extracellular space] <-> 2',3'-Cyclic CMP [periplasm]
   Genes: phoE [b0241] or ompF [b0929] or ompN [b1377] or ompC [b2215]

67. 23cUMP transport via diffusion (extracellular to periplasm)
   2',3'-Cyclic UMP [extracellular space] <-> 2',3'-Cyclic UMP [periplasm]
   Genes: phoE [b0241] or ompF [b0929] or ompN [b1377] or ompC [b2215]

68. 23cGMP transport via diffusion (extracellular to periplasm)
   2',3'-Cyclic GMP [extracellular space] <-> 2',3'-Cyclic GMP [periplasm]
   Genes: phoE [b0241] or ompF [b0929] or ompN [b1377] or ompC [b2215]

69. 3AMP transport via diffusion (extracellular to periplasm)
   3 AMP [extracellular space] <-> 3 AMP [periplasm]
   Genes: phoE [b0241] or ompF [b0929] or ompN [b1377] or ompC [b2215]

70. 3CMP transport via diffusion (extracellular to periplasm)
   3 CMP [extracellular space] <-> 3 CMP [periplasm]
   Genes: phoE [b0241] or ompF [b0929] or ompN [b1377] or ompC [b2215]

71. GDP transport via diffusion (extracellular to periplasm)
   GDP [extracellular space] <-> GDP [periplasm]
   Genes: ompF [b0929] or ompN [b1377] or ompC [b2215] or phoE [b0241]

72. Trimethylamine transport via diffusion (extracellular to periplasm)
   Trimethylamine [extracellular space] <-> Trimethylamine [periplasm]
   Genes: phoE [b0241] or ompF [b0929] or ompN [b1377] or ompC [b2215]

73. Trimethylamine N-oxide transport via diffusion (extracellular to periplasm)
   Trimethylamine N-oxide [extracellular space] <-> Trimethylamine N-oxide [periplasm]
   Genes: phoE [b0241] or ompF [b0929] or ompN [b1377] or ompC [b2215]

74. Trehalose transport via diffusion (extracellular to periplasm)
   Trehalose [extracellular space] <-> Trehalose [periplasm]
   Genes: phoE [b0241] or ompF [b0929] or ompN [b1377] or ompC [b2215]

75. L-tryptophan transport via diffusion (extracellular to periplasm)
   L-Tryptophan [extracellular space] <-> L-Tryptophan [periplasm]
   Genes: phoE [b0241] or ompF [b0929] or ompN [b1377] or ompC [b2215]

76. Pantothenate transport via diffusion (extracellular to periplasm)
   (R)-Pantothenate [extracellular space] <-> (R)-Pantothenate [periplasm]
   Genes: phoE [b0241] or ompF [b0929] or ompN [b1377] or ompC [b2215]

77. Thiosulfate transport via diffusion (extracellular to periplasm)
   Thiosulfate [extracellular space] <-> Thiosulfate [periplasm]
   Genes: phoE [b0241] or ompF [b0929] or ompN [b1377] or ompC [b2215]

78. L-tyrosine transport via diffusion (extracellular to periplasm)
   L-Tyrosine [extracellular space] <-> L-Tyrosine [periplasm]
   Genes: phoE [b0241] or ompF [b0929] or ompN [b1377] or ompC [b2215]

79. Uracil transport via diffusion (extracellular to periplasm)
   Uracil [extracellular space] <-> Uracil [periplasm]
   Genes: phoE [b0241] or ompF [b0929] or ompN [b1377] or ompC [b2215]

80. Urea transport via diffusion (extracellular to periplasm)
   Urea [extracellular space] <-> Urea [periplasm]
   Genes: phoE [b0241] or ompF [b0929] or ompN [b1377] or ompC [b2215]

81. Ethanesulfonate transport via diffusion (extracellular to periplasm)
   Ethanesulfonate [extracellular space] <-> Ethanesulfonate [periplasm]
   Genes: phoE [b0241] or ompF [b0929] or ompN [b1377] or ompC [b2215]

82. Butanesulfonate transport via diffusion (extracellular to periplasm)
   Butanesulfonate [extracellular space] <-> Butanesulfonate [periplasm]
   Genes: phoE [b0241] or ompF [b0929] or ompN [b1377] or ompC [b2215]

83. Lipoate transport via diffusion (extracellular to periplasm)
   Lipoate [extracellular space] <-> Lipoate [periplasm]
   Genes: ompN [b1377] or ompC [b2215] or ompF [b0929] or phoE [b0241]

84. L-valine transport via diffusion (extracellular to periplasm)
   L-Valine [extracellular space] <-> L-Valine [periplasm]
   Genes: phoE [b0241] or ompF [b0929] or ompN [b1377] or ompC [b2215]

85. Xanthine transport via diffusion (extracellular to periplasm)
   Xanthine [extracellular space] <-> Xanthine [periplasm]
   Genes: phoE [b0241] or ompF [b0929] or ompN [b1377] or ompC [b2215]

86. D-xylose transport via diffusion (extracellular to periplasm)
   D-Xylose [extracellular space] <-> D-Xylose [periplasm]
   Genes: phoE [b0241] or ompF [b0929] or ompN [b1377] or ompC [b2215]

87. 3-phenylpropionate transport via diffusion (extracellular to periplasm)
   Phenylpropanoate [extracellular space] <-> Phenylpropanoate [periplasm]
   Genes: phoE [b0241] or ompF [b0929] or ompN [b1377] or ompC [b2215]

88. 4-aminobutyrate transport via diffusion (extracellular to periplasm)
   4-Aminobutanoate [extracellular space] <-> 4-Aminobutanoate [periplasm]
   Genes: phoE [b0241] or ompF [b0929] or ompN [b1377] or ompC [b2215]

89. Phosphonate transport via diffusion (extracellular to periplasm)
   Phosphonate [extracellular space] <-> Phosphonate [periplasm]
   Genes: phoE [b0241] or ompF [b0929] or ompN [b1377] or ompC [b2215]

90. Beta D-galactose transport via diffusion (extracellular to periplasm)
   Beta D-Galactose [extracellular space] <-> Beta D-Galactose [periplasm]
   Genes: ompC [b2215] or phoE [b0241] or ompF [b0929] or ompN [b1377]

91. Putrescine transport via diffusion (extracellular to periplasm)
   Putrescine [extracellular space] <-> Putrescine [periplasm]
   Genes: phoE [b0241] or ompF [b0929] or ompN [b1377] or ompC [b2215]

92. Pyruvate transport via diffusion (extracellular to periplasm)
   Pyruvate [extracellular space] <-> Pyruvate [periplasm]
   Genes: phoE [b0241] or ompF [b0929] or ompN [b1377] or ompC [b2215]

93. Sulfoaceate transport via diffusion (extracellular to periplasm)
   Sulfoacetate [extracellular space] <-> Sulfoacetate [periplasm]
   Genes: ompN [b1377] or ompC [b2215] or phoE [b0241] or ompF [b0929]

94. D-serine transport via diffusion (extracellular to periplasm)
   D-Serine [extracellular space] <-> D-Serine [periplasm]
   Genes: phoE [b0241] or ompF [b0929] or ompN [b1377] or ompC [b2215]

95. L-serine transport via diffusion (extracellular to periplasm)
   L-Serine [extracellular space] <-> L-Serine [periplasm]
   Genes: phoE [b0241] or ompF [b0929] or ompN [b1377] or ompC [b2215]

96. Nitric oxide transport via diffusion (extracellular to periplasm)
   Nitric oxide [extracellular space] <-> Nitric oxide [periplasm]
   Genes: phoE [b0241] or ompF [b0929] or ompN [b1377] or ompC [b2215]

97. Nitrious oxide transport via diffusion (extracellular to periplasm)
   Nitrous oxide [extracellular space] <-> Nitrous oxide [periplasm]
   Genes: phoE [b0241] or ompF [b0929] or ompN [b1377] or ompC [b2215]

98. Phenethylamine transport via diffusion (extracellular to periplasm)
   Phenethylamine [extracellular space] <-> Phenethylamine [periplasm]
   Genes: phoE [b0241] or ompF [b0929] or ompN [b1377] or ompC [b2215]

99. Phenethylacetaldehyde transport via diffusion (extracellular to periplasm)
   Phenylacetaldehyde [extracellular space] <-> Phenylacetaldehyde [periplasm]
   Genes: phoE [b0241] or ompF [b0929] or ompN [b1377] or ompC [b2215]

100. N-acetyl-D-galactosamine 1-phosphate transport via diffusion (extracellular to periplasm)
   N-Acetyl-D-galactosamine 1-phosphate [extracellular space] <-> N-Acetyl-D-galactosamine 1-phosphate [periplasm]
   Genes: phoE [b0241] or ompF [b0929] or ompN [b1377] or ompC [b2215]

101. N-acetyl-D-galactosamine transport via diffusion (extracellular to periplasm)
   N-Acetyl-D-galactosamine [extracellular space] <-> N-Acetyl-D-galactosamine [periplasm]
   Genes: phoE [b0241] or ompF [b0929] or ompN [b1377] or ompC [b2215]

102. D-glucuronate 1-phosphate transport via diffusion (extracellular to periplasm)
   D-Glucuronate 1-phosphate [extracellular space] <-> D-Glucuronate 1-phosphate [periplasm]
   Genes: phoE [b0241] or ompF [b0929] or ompN [b1377] or ompC [b2215]

103. UDP-D-glucuronate transport via diffusion (extracellular to periplasm)
   UDP-D-glucuronate [extracellular space] <-> UDP-D-glucuronate [periplasm]
   Genes: phoE [b0241] or ompF [b0929] or ompN [b1377] or ompC [b2215]

104. Isethionate transport via diffusion (extracellular to periplasm)
   Isethionic acid [extracellular space] <-> Isethionic acid [periplasm]
   Genes: phoE [b0241] or ompF [b0929] or ompN [b1377] or ompC [b2215]

105. UDPglucose transport via diffusion (extracellular to periplasm)
   UDPglucose [extracellular space] <-> UDPglucose [periplasm]
   Genes: phoE [b0241] or ompF [b0929] or ompN [b1377] or ompC [b2215]

106. UDPgalactose transport via diffusion (extracellular to periplasm)
   UDPgalactose [extracellular space] <-> UDPgalactose [periplasm]
   Genes: ompF [b0929] or ompN [b1377] or ompC [b2215] or phoE [b0241]

107. N-acetyl-D-glucosamine 1-phosphate transport via diffusion (extracellular to periplasm)
   N-Acetyl-D-glucosamine 1-phosphate [extracellular space] <-> N-Acetyl-D-glucosamine 1-phosphate [periplasm]
   Genes: phoE [b0241] or ompF [b0929] or ompN [b1377] or ompC [b2215]

108. UDP-N-acetyl-D-glucosamine transport via diffusion (extracellular to periplasm)
   UDP-N-acetyl-D-glucosamine [extracellular space] <-> UDP-N-acetyl-D-glucosamine [periplasm]
   Genes: phoE [b0241] or ompF [b0929] or ompN [b1377] or ompC [b2215]

109. UDP-N-acetyl-D-galactosamine transport via diffusion (extracellular to periplasm)
   UDP-N-acetyl-D-galactosamine [extracellular space] <-> UDP-N-acetyl-D-galactosamine [periplasm]
   Genes: phoE [b0241] or ompF [b0929] or ompN [b1377] or ompC [b2215]

110. Cyanide transport via diffusion (extracellular to periplasm)
   Hydrogen cyanide [extracellular space] <-> Hydrogen cyanide [periplasm]
   Genes: phoE [b0241] or ompF [b0929] or ompN [b1377] or ompC [b2215]

111. Sulfite transport via diffusion (extracellular to periplasm)
   Sulfite [extracellular space] <-> Sulfite [periplasm]
   Genes: phoE [b0241] or ompF [b0929] or ompN [b1377] or ompC [b2215]

112. Thiocyanate transport via diffusion (extracellular to periplasm)
   Thiocyanate [extracellular space] <-> Thiocyanate [periplasm]
   Genes: phoE [b0241] or ompF [b0929] or ompN [b1377] or ompC [b2215]

113. L-methionine S-oxide diffusion (extracellular)
   L-Methionine Sulfoxide [extracellular space] <-> L-Methionine Sulfoxide [periplasm]
   Genes: phoE [b0241] or ompF [b0929] or ompN [b1377] or ompC [b2215]

114. L-methionine R-oxide diffusion (extracellular)
   L-methionine-R-sulfoxide [extracellular space] <-> L-methionine-R-sulfoxide [periplasm]
   Genes: phoE [b0241] or ompF [b0929] or ompN [b1377] or ompC [b2215]

115. 3UMP transport via diffusion (extracellular to periplasm)
   3 UMP [extracellular space] <-> 3 UMP [periplasm]
   Genes: phoE [b0241] or ompF [b0929] or ompN [b1377] or ompC [b2215]

116. Methanesulfonate transport via diffusion (extracellular to periplasm)
   Methanesulfonate [extracellular space] <-> Methanesulfonate [periplasm]
   Genes: phoE [b0241] or ompF [b0929] or ompN [b1377] or ompC [b2215]

117. 3GMP transport via diffusion (extracellular to periplasm)
   Guanosine 3 phosphate [extracellular space] <-> Guanosine 3 phosphate [periplasm]
   Genes: phoE [b0241] or ompF [b0929] or ompN [b1377] or ompC [b2215]

118. Sulfate transport via diffusion (extracellular to periplasm)
   Sulfate [extracellular space] <-> Sulfate [periplasm]
   Genes: phoE [b0241] or ompF [b0929] or ompN [b1377] or ompC [b2215]

119. Dopamine transport via diffusion (extracellular to periplasm)
   Dopamine [extracellular space] <-> Dopamine [periplasm]
   Genes: phoE [b0241] or ompF [b0929] or ompN [b1377] or ompC [b2215]

120. 4-hydroxyphenylacetaldehyde transport via diffusion (extracellular to periplasm)
   4-Hydroxyphenylacetaldehyde [extracellular space] <-> 4-Hydroxyphenylacetaldehyde [periplasm]
   Genes: phoE [b0241] or ompF [b0929] or ompN [b1377] or ompC [b2215]

121. Spermidine transport via diffusion (extracellular to periplasm)
   Spermidine [extracellular space] <-> Spermidine [periplasm]
   Genes: ompC [b2215] or phoE [b0241] or ompF [b0929] or ompN [b1377]

122. Ethanolamine transport via diffusion (extracellular)
   Ethanolamine [extracellular space] <-> Ethanolamine [periplasm]
   Genes: phoE [b0241] or ompF [b0929] or ompN [b1377] or ompC [b2215]

123. Glycerophosphserine transport via diffusion (extracellular to periplasm)
   Glycerophosphoserine [extracellular space] <-> Glycerophosphoserine [periplasm]
   Genes: phoE [b0241] or ompF [b0929] or ompN [b1377] or ompC [b2215]

124. Succinate transport via diffusion (extracellular to periplasm)
   Succinate [extracellular space] <-> Succinate [periplasm]
   Genes: phoE [b0241] or ompF [b0929] or ompN [b1377] or ompC [b2215]

125. Sucrose transport transport via diffusion (extracellular to periplasm)
   Sucrose [extracellular space] <-> Sucrose [periplasm]
   Genes: phoE [b0241] or ompF [b0929] or ompN [b1377] or ompC [b2215]

126. Glycerol-2-phosphate transport via diffusion (extracellular to periplasm)
   Glycerol 2-phosphate [extracellular space] <-> Glycerol 2-phosphate [periplasm]
   Genes: phoE [b0241] or ompF [b0929] or ompN [b1377] or ompC [b2215]

127. Phospho-L-serine transport via diffusion (extracellular to periplasm)
   O-Phospho-L-serine [extracellular space] <-> O-Phospho-L-serine [periplasm]
   Genes: phoE [b0241] or ompF [b0929] or ompN [b1377] or ompC [b2215]

128. Tartrate transport via diffusion (extracellular to periplasm)
   L-tartrate [extracellular space] <-> L-tartrate [periplasm]
   Genes: phoE [b0241] or ompF [b0929] or ompN [b1377] or ompC [b2215]

129. Ribose 5-phosphate transport via diffusion (extracellular to periplasm)
   Alpha-D-Ribose 5-phosphate [extracellular space] <-> Alpha-D-Ribose 5-phosphate [periplasm]
   Genes: phoE [b0241] or ompF [b0929] or ompN [b1377] or ompC [b2215]

130. Phospho-L-threonine transport via diffusion (extracellular to periplasm)
   L-Threonine O-3-phosphate [extracellular space] <-> L-Threonine O-3-phosphate [periplasm]
   Genes: phoE [b0241] or ompF [b0929] or ompN [b1377] or ompC [b2215]

131. Phopho-L-tyrosine transport via diffusion (extracellular to periplasm)
   Phosphotyrosine [extracellular space] <-> Phosphotyrosine [periplasm]
   Genes: phoE [b0241] or ompF [b0929] or ompN [b1377] or ompC [b2215]

132. Taurine transport via diffusion (extracellular to periplasm)
   Taurine [extracellular space] <-> Taurine [periplasm]
   Genes: phoE [b0241] or ompF [b0929] or ompN [b1377] or ompC [b2215]

133. L-threonine transport via diffusion (extracellular to periplasm)
   L-Threonine [extracellular space] <-> L-Threonine [periplasm]
   Genes: phoE [b0241] or ompF [b0929] or ompN [b1377] or ompC [b2215]

134. Thymidine transport via diffusion (extracellular to periplasm)
   Thymidine [extracellular space] <-> Thymidine [periplasm]
   Genes: phoE [b0241] or ompF [b0929] or ompN [b1377] or ompC [b2215]

135. Citrate transport via diffusion (extracellular to periplasm)
   Citrate [extracellular space] <-> Citrate [periplasm]
   Genes: phoE [b0241] or ompF [b0929] or ompN [b1377] or ompC [b2215]

136. N-Acetyl-D-glucosamine transport via diffusion (extracellular to periplasm)
   N-Acetyl-D-glucosamine [extracellular space] <-> N-Acetyl-D-glucosamine [periplasm]
   Genes: phoE [b0241] or ompF [b0929] or ompN [b1377] or ompC [b2215]

137. D-methionine transport via diffusion (extracellular to periplasm)
   D-Methionine [extracellular space] <-> D-Methionine [periplasm]
   Genes: phoE [b0241] or ompF [b0929] or ompN [b1377] or ompC [b2215]